A KEGG organism pathway
Organism: Microbacterium sp. che218 (Prokaryotes > Bacteria > Actinomycetota > Microbacterium)
Genes are placed on KEGG's reference pathway by orthology. The organism may not use every step.
Only part of this genome's gene assignments is listed here.

Reactions
5-Aminopentanoate <=> 5-Oxopentanoate. 5-Aminopentanoate + 2-Oxoglutarate <=> 5-Oxopentanoate + L-Glutamate (R02274, EC 2.6.1.48). Catalysed by 4-aminobutyrate aminotransferase / (S)-3-amino-2-methylpropionate transaminase / 5-aminovalerate transaminase: gabT (CHE218_29100).
Enzyme N6-(dihydrolipoyl)lysine => Enzyme N6-(lipoyl)lysine. Enzyme N6-(dihydrolipoyl)lysine + NAD+ <=> Enzyme N6-(lipoyl)lysine + NADH + H+ (R07618, EC 1.8.1.4). Catalysed by dihydrolipoyl dehydrogenase: lpdA_1 (CHE218_04990), lpdA_2 (CHE218_08980).

The pathway described above: Lysine degradation - Microbacterium sp. che218
KEGG pathway micm00310
Class: Metabolism > Amino acid metabolism
